acetylene degradation in Streptococcus thermophilus JIM 8232
Subsystem of Generated by homology with MetaCyc database (JunGeng/Microbiota-D3), a genome-scale metabolic model of Streptococcus thermophilus JIM 8232. It holds 4 reactions and 5 genes.

- ethanol + NAD+ ⇌ acetaldehyde + NADH + H+ in the system. alcohol dehydrogenase;ethanol dehydrogenase;NAD-dependent alcohol dehydrogenase;ethanol:NAD+ oxidoreductase (EC 1.1.1.1), encoded by WP_014608758.1 or WP_014622019.1 or WP_100273195.1.
- acetaldehyde + CoA + NAD+ ⇌ acetyl-CoA + NADH + H+ in the system. acetaldehyde dehydrogenase (acylating);acetaldehyde dehydrogenase (acetylating);acylating aldehyde dehydrogenase (EC 1.2.1.10), encoded by WP_014608758.1 or WP_014622019.1 or WP_100273195.1.
- acetyl-CoA + phosphate ⇌ acetyl phosphate + CoA in the system. phosphate acetyltransferase;phosphotransacetylase (EC 2.3.1.8), encoded by WP_011227420.1.
- acetate + ATP ⇌ acetyl phosphate + ADP in the system. acetate kinase (EC 2.7.2.1), encoded by WP_014622001.1.

Genes: WP_014608758.1, WP_014622019.1, WP_100273195.1, WP_014622001.1, WP_011227420.1